Cardiolipin Biosynthesis CL(14:0/16:1(9Z)/18:1(9Z)/18:1(9Z)) (SMP0096637, PW097660)

Organism: Drosophila melanogaster
Category: Metabolic

Summary:
Cardiolipin (CL) is an important component of the inner mitochondrial membrane where it constitutes about 20% of the total lipid composition. It is essential for the optimal function of numerous enzymes that are involved in mitochondrial energy metabolism (Wikipedia). Cardiolipin biosynthesis occurs mainly in the mitochondria, but there also exists an alternative synthesis route for CDP-diacylglycerol that takes place in the endoplasmic reticulum. This second route may supplement this pathway. All membrane-localized enzymes are coloured dark green in the image. First, dihydroxyacetone phosphate (or glycerone phosphate) from glycolysis is used by the cytosolic enzyme glycerol-3-phosphate dehydrogenase [NAD(+)] to synthesize sn-glycerol 3-phosphate. Second, the mitochondrial outer membrane enzyme glycerol-3-phosphate acyltransferase esterifies an acyl-group to the sn-1 position of sn-glycerol 3-phosphate to form 1-acyl-sn-glycerol 3-phosphate (lysophosphatidic acid or LPA). Third, the enzyme 1-acyl-sn-glycerol-3-phosphate acyltransferase converts LPA into phosphatidic acid (PA or 1,2-diacyl-sn-glycerol 3-phosphate) by esterifying an acyl-group to the sn-2 position of the glycerol backbone. PA is then transferred to the inner mitochondrial membrane to continue cardiolipin synthesis. Fourth, magnesium-dependent phosphatidate cytidylyltransferase catalyzes the conversion of PA into CDP-diacylglycerol. Fifth, CDP-diacylglycerol--glycerol-3-phosphate 3-phosphatidyltransferase synthesizes phosphatidylglycerophosphate (PGP). Sixth, phosphatidylglycerophosphatase and protein-tyrosine phosphatase dephosphorylates PGP to form phosphatidylglycerol (PG). Last, cardiolipin synthase catalyzes the synthesis of cardiolipin by transferring a phosphatidyl group from a second CDP-diacylglycerol to PG. It requires a divalent metal cation cofactor.

Steps:
1. NADH + Dihydroxyacetone phosphate + Hydrogen Ion => NAD + Glycerol 3-phosphate; enzyme: Glycerol-3-phosphate dehydrogenase [NAD(+)], cytoplasmic (Gpdh)
2. Tetradecanoyl-CoA + Glycerol 3-phosphate => Coenzyme A + LPA(14:0/0:0); enzyme: BcDNA.GH07066 (mino)
3. LPA(14:0/0:0) + Palmitoleyl-CoA => Coenzyme A + PA(14:0/16:1(9Z)); enzyme: 1-acyl-sn-glycerol-3-phosphate acyltransferase (Agpat1)
4. Transport: PA(14:0/16:1(9Z)) [Mitochondrial Outer Membrane] => PA(14:0/16:1(9Z)) [Mitochondrial Inner Membrane]
5. Cytidine triphosphate + PA(14:0/16:1(9Z)) => CDP-DG(14:0/16:1(9Z)) + Pyrophosphate; enzyme: Phosphatidate cytidylyltransferase (CdsA-RA); EC 2.7.7.41
6. CDP-DG(14:0/16:1(9Z)) + Glycerol 3-phosphate => Cytidine monophosphate + PGP(14:0/16:1(9Z)); enzyme: CDP-diacylglycerol--glycerol-3-phosphate 3-phosphatidyltransferase (PL D); EC 2.7.8.5
7. Water + PGP(14:0/16:1(9Z)) => PG(14:0/16:1(9Z)) + Phosphate; enzyme: Phosphatidylglycerophosphatase and protein-tyrosine phosphatase 1 (PTPMT1)
8. CDP-DG(18:1(9Z)/18:1(9Z)) + PG(14:0/16:1(9Z)) => Cytidine monophosphate + CL(14:0/16:1(9Z)/18:1(9Z)/18:1(9Z)); enzyme: Probable cardiolipin synthase (CMP-forming) (CLS)

Linked pathways:
Glycolysis via Dihydroxyacetone phosphate

Proteins:
Phosphatidate cytidylyltransferase (CdsA-RA, B6IDT4); BcDNA.GH07066 (mino, Q9Y137); 1-acyl-sn-glycerol-3-phosphate acyltransferase (Agpat1, Q9VYJ4); Glycerol-3-phosphate dehydrogenase [NAD(+)], cytoplasmic (Gpdh, Q9VML0); CDP-diacylglycerol--glycerol-3-phosphate 3-phosphatidyltransferase (PL D, Q9VE36); Phosphatidylglycerophosphatase and protein-tyrosine phosphatase 1 (PTPMT1, Q9VCI6); Probable cardiolipin synthase (CMP-forming) (CLS, Q9VBN4)

Metabolites:
CDP-DG(14:0/16:1(9Z)); CDP-DG(18:1(9Z)/18:1(9Z)); CL(14:0/16:1(9Z)/18:1(9Z)/18:1(9Z)); Coenzyme A; Cytidine monophosphate; Cytidine triphosphate; Dihydroxyacetone phosphate; Glycerol 3-phosphate; Hydrogen Ion; LPA(14:0/0:0); NAD; NADH; PA(14:0/16:1(9Z)); PG(14:0/16:1(9Z)); PGP(14:0/16:1(9Z)); Palmitoleyl-CoA; Phosphate; Pyrophosphate; Tetradecanoyl-CoA; Water